One subsystem of Model Exported from COBRA Toolbox (Ampholyt/ppa-yli-comparison), a genome-scale metabolic model of Yarrowia lipolytica CLIB122: 16 reactions and 16 genes.

- Allantoin + H2O ⇌ Allantoate + H in the cytoplasm. allantoinase reversible reaction, encoded by YALI0F23243g.
- Allantoate + H2O ⇌ Ureidoglycolate + Urea in the cytoplasm. Allantoate amidinohydrolase reversible (EC 3.5.3.4), encoded by YALI0D18337g.
- H2O + 2 H + Ureidoglycolate ⇌ CO2 + Glyoxylate + 2 Ammonium in the cytoplasm. Ureidoglycolate hydrolase, encoded by YALI0F06710g.
- ATP + L_Histidine + tRNA His → AMP + L Histidyl tRNA His + Diphosphate in the mitochondrion. histidyl tRNA synthetase mitochondrial (EC 6.1.1.21), encoded by YALI0E13123g.
- ATP + alpha D Ribose 5 phosphate → AMP + H + 5 Phospho alpha D ribose 1 diphosphate in the cytoplasm. phosphoribosylpyrophosphate synthetase (EC 2.7.6.1), encoded by YALI0B00836g or YALI0B13552g or YALI0E32351g or YALI0F25047g.
- ATP + 5 Phospho alpha D ribose 1 diphosphate → Diphosphate + 1 5 Phosphoribosyl ATP in the cytoplasm. ATP phosphoribosyltransferase (EC 2.4.2.17), encoded by YALI0C05170g.
- H2O + 1 5 Phosphoribosyl ATP → H + Diphosphate + 1 5 Phosphoribosyl AMP in the cytoplasm. phosphoribosyl ATP pyrophosphatase (EC 3.6.1.31), encoded by YALI0A15950g.
- H2O + 1 5 Phosphoribosyl AMP → 1 5 Phosphoribosyl 5 5 phosphoribosylamino methylideneaminoimidazole 4 carboxamide in the cytoplasm. phosphoribosyl AMP cyclohydrolase (EC 3.5.4.19), encoded by YALI0A15950g.
- 1 5 Phosphoribosyl 5 5 phosphoribosylamino methylideneaminoimidazole 4 carboxamide → 5 5 phospho 1 deoxyribulos 1 ylamino methylideneamino 1 5 phosphoribosyl imidazole 4 carboxamide in the cytoplasm. 1 5 phosphoribosyl 5 5 phosphoribosylamino methylideneamino imidazole 4 carboxamide isomerase irreversible, encoded by YALI0F05192g.
- L_Glutamine + 5 5 phospho 1 deoxyribulos 1 ylamino methylideneamino 1 5 phosphoribosyl imidazole 4 carboxamide → 5 Amino 1 5 Phospho D ribosyl imidazole 4 carboxamide + D erythro 1 Imidazol 4 yl glycerol 3 phosphate + L_Glutamate + H in the cytoplasm. Imidazole glycerol 3 phosphate synthase (EC 2.4.2.-, 4.1.3.-, 4.3.2.), encoded by YALI0C07128g.
- D erythro 1 Imidazol 4 yl glycerol 3 phosphate → H2O + 3 Imidazol 4 yl 2 oxopropyl phosphate in the cytoplasm. imidazoleglycerol phosphate dehydratase (EC 4.2.1.19), encoded by YALI0E33957g.
- L_Glutamate + 3 Imidazol 4 yl 2 oxopropyl phosphate → 2_Oxoglutarate + L Histidinol phosphate in the cytoplasm. histidinol phosphate transaminase (EC 2.6.1.9), encoded by YALI0E01254g.
- H2O + L Histidinol phosphate → L_Histidinol + Phosphate in the cytoplasm. histidinol phosphatase (EC 3.1.3.15), encoded by YALI0E05049g.
- H2O + L_Histidinol + 2 NAD+ → 3 H + L_Histidine + 2 Nicotinamide adenine dinucleotide reduced in the cytoplasm. histidinol dehydrogenase (EC 1.1.1.23), encoded by YALI0A15950g.
- S Adenosyl L methionine + L_Histidine → N pai Methyl L histidine + S Adenosyl L homocysteine + H in the cytoplasm. hnRNP arginine N methyltransferase (EC 2.1.1.-), encoded by YALI0E18282g.
- ATP + L_Histidine + tRNA His → AMP + L Histidyl tRNA His + Diphosphate in the cytoplasm. Histidyl tRNA synthetase (EC 6.1.1.21), encoded by YALI0E13123g.

Subsystem: Histidine Metabolism